Pathway: Methane metabolism - Streptococcus pyogenes MGAS1882 (serotype M59)
KEGG pathway stx00680
Organism: Streptococcus pyogenes MGAS1882 (serotype M59) (Prokaryotes > Bacteria > Bacilli > Streptococcus)
The steps and any description are KEGG's general ones. This genome's genes are matched to them by orthology.
Only part of this genome's gene assignments is listed here.
Class: Metabolism > Energy metabolism

Methane is metabolized principally by methanotrophs and methanogens in the global carbon cycle. Methanotrophs consume methane as the only source of carbon, while methanogens produce methane as a metabolic byproduct. Methylotrophs, which are microorganisms that can obtain energy for growth by oxidizing one-carbon compounds, such as methanol and methane, are situated between methanotrophs and methanogens. Methanogens can obtain energy for growth by converting a limited number of substrates to methane under anaerobic conditions. Three types of methanogenic pathways are known: CO2 to methane, methanol to methane, and acetate to methane. Methanogens use 2-mercaptoethanesulfonate (CoM; coenzyme M) as the terminal methyl carrier in methanogenesis and have four enzymes for CoM biosynthesis. Coenzyme B-Coenzyme M heterodisulfide reductase (Hdr), requiring for the final reaction steps of methanogenic pathway, is divided into two types: cytoplasmic HdrABC in most methanogens and membrane-bound HdrED in Methanosarcina species. In methanotrophs and methyltrophs methane is oxidized to form formaldehyde, which is at the diverging point for further oxidation to CO2 for energy source and assimilation for biosynthesis. There are three pathways that convert formaldehyde to C2 or C3 compounds: serine pathway, ribulose monophosphate pathway, and xylulose monophosphate pathway. The first two pathways are found in prokaryotes and the third is found in yeast. As a special case of methylotrophs, various amines can be used as carbon sources in trimethylamine metabolism.

## Formaldehyde assimilation, ribulose monophosphate pathway (module M00345, partly present)
1) D-Ribulose 5-phosphate + Formaldehyde => D-arabino-Hex-3-ulose 6-phosphate. Reaction R05338.
2) D-arabino-Hex-3-ulose 6-phosphate => D-Fructose 6-phosphate. Reaction R05339.
3) D-Fructose 6-phosphate => D-Fructose 1,6-bisphosphate. ATP + D-Fructose 6-phosphate <=> ADP + D-Fructose 1,6-bisphosphate (R00756, EC 2.7.1.11). Catalysed by 6-phosphofructokinase 1: pfkA (MGAS1882_0987).
4) D-Fructose 1,6-bisphosphate <=> D-Glyceraldehyde 3-phosphate. D-Fructose 1,6-bisphosphate <=> Glycerone phosphate + D-Glyceraldehyde 3-phosphate (R01068, EC 4.1.2.13). Catalysed by fructose-bisphosphate aldolase, class II: fba (MGAS1882_1512).

## Further reactions
Glycine => L-Serine. 5,10-Methylenetetrahydrofolate + Glycine + H2O <=> Tetrahydrofolate + L-Serine (R00945, EC 2.1.2.1). Catalysed by glycine hydroxymethyltransferase: glyA (MGAS1882_0862).
2-Phospho-D-glycerate <=> Phosphoenolpyruvate. 2-Phospho-D-glycerate <=> Phosphoenolpyruvate + H2O (R00658, EC 4.2.1.11). Catalysed by enolase 1/2/3: eno (MGAS1882_0581).
Phosphoenolpyruvate => Oxaloacetate. Orthophosphate + Oxaloacetate <=> H2O + Phosphoenolpyruvate + CO2 (R00345, EC 4.1.1.31). Catalysed by phosphoenolpyruvate carboxylase: ppc (MGAS1882_0528).
Acetate <=> Acetyl phosphate. ATP + Acetate <=> ADP + Acetyl phosphate (R00315, EC 2.7.2.1). Catalysed by acetate kinase: ackA (MGAS1882_0128).
Acetyl phosphate <=> Acetyl-CoA. Acetyl-CoA + Orthophosphate <=> CoA + Acetyl phosphate (R00230, EC 2.3.1.8). Catalysed by phosphate acetyltransferase: eutD (MGAS1882_0847).
Coenzyme F420-0 => Coenzyme F420-1. Coenzyme F420-0 + GTP + L-Glutamate <=> Coenzyme F420-1 + GDP + Orthophosphate (R09399, EC 6.3.2.31). Catalysed by coenzyme F420-0:L-glutamate ligase / coenzyme F420-1:gamma-L-glutamate ligase: MGAS1882_0469.
Coenzyme F420-1 => Coenzyme F420. Coenzyme F420-1 + GTP + L-Glutamate <=> Coenzyme F420 + GDP + Orthophosphate (R09400, EC 6.3.2.34). Catalysed by coenzyme F420-0:L-glutamate ligase / coenzyme F420-1:gamma-L-glutamate ligase: MGAS1882_0469.
L-Serine => 5,10-Methylenetetrahydromethanopterin. L-Serine + 5,6,7,8-Tetrahydromethanopterin <=> 5,10-Methylenetetrahydromethanopterin + Glycine + H2O (R09099, EC 2.1.2.1). Catalysed by glycine hydroxymethyltransferase: glyA.
2-Phospho-D-glycerate <=> 3-Phospho-D-glycerate (R01518, EC 5.4.2.11). Catalysed by 2,3-bisphosphoglycerate-dependent phosphoglycerate mutase: gpmA (MGAS1882_1098).
